# Cardiolipin Biosynthesis CL(15:0/i-17:0/i-19:0/22:0) (SMP0301308)

Organism: Mus musculus
Category: Metabolite Pathway / Metabolic

## Description
Cardiolipin (CL) is an important component of the inner mitochondrial membrane where it constitutes about 20% of the total lipid composition. It is essential for the optimal function of numerous enzymes that are involved in mitochondrial energy metabolism (Wikipedia). Cardiolipin biosynthesis occurs mainly in the mitochondria, but there also exists an alternative synthesis route for CDP-diacylglycerol that takes place in the endoplasmic reticulum. This second route may supplement this pathway. All membrane-localized enzymes are coloured dark green in the image. First, dihydroxyacetone phosphate (or glycerone phosphate) from glycolysis is used by the cytosolic enzyme glycerol-3-phosphate dehydrogenase [NAD(+)] to synthesize sn-glycerol 3-phosphate. Second, the mitochondrial outer membrane enzyme glycerol-3-phosphate acyltransferase esterifies an acyl-group to the sn-1 position of sn-glycerol 3-phosphate to form 1-acyl-sn-glycerol 3-phosphate (lysophosphatidic acid or LPA). Third, the enzyme 1-acyl-sn-glycerol-3-phosphate acyltransferase converts LPA into phosphatidic acid (PA or 1,2-diacyl-sn-glycerol 3-phosphate) by esterifying an acyl-group to the sn-2 position of the glycerol backbone. PA is then transferred to the inner mitochondrial membrane to continue cardiolipin synthesis. Fourth, magnesium-dependent phosphatidate cytidylyltransferase catalyzes the conversion of PA into CDP-diacylglycerol. Fifth, CDP-diacylglycerol--glycerol-3-phosphate 3-phosphatidyltransferase synthesizes phosphatidylglycerophosphate (PGP). Sixth, phosphatidylglycerophosphatase and protein-tyrosine phosphatase dephosphorylates PGP to form phosphatidylglycerol (PG). Last, cardiolipin synthase catalyzes the synthesis of cardiolipin by transferring a phosphatidyl group from a second CDP-diacylglycerol to PG. It requires a divalent metal cation cofactor.

## References
PMID 3027100, PMID 3755721, PMID 3015943, PMID 1721057, PMID 16682971, PMID 16141072